Organism: Mus musculus
Category: Metabolite Pathway / Metabolic
Propagated by homology from SMP0034722

## Description
A triglyceride (TG, triacylglycerol, TAG, or triacylglyceride) is an ester derived from glycerol and three fatty acids. Triglycerides are the main constituents of body fat in humans and other animals, as well as vegetable fat. They are also present in the blood to enable the bidirectional transference of adipose fat and blood glucose from the liver, and are a major component of human skin oils (Wikipedia). De novo biosynthesis of triglycerides is also known as the phosphatidic acid pathway, and it is mainly associated with the liver and adipose tissue. All membrane-localized enzymes are coloured dark green in the image. First, dihydroxyacetone phosphate (or glycerone phosphate) from glycolysis is used by the cytosolic enzyme glycerol-3-phosphate dehydrogenase [NAD(+)] to synthesize sn-glycerol 3-phosphate. Second, the mitochondrial outer membrane enzyme glycerol-3-phosphate acyltransferase esterifies an acyl-group to the sn-1 position of sn-glycerol 3-phosphate to form 1-acyl-sn-glycerol 3-phosphate (lysophosphatidic acid or LPA). The next three steps are localized to the endoplasmic reticulum membrane. The enzyme 1-acyl-sn-glycerol-3-phosphate acyltransferase converts LPA into phosphatidic acid (1,2-diacyl-sn-glycerol 3-phosphate) by esterifying an acyl-group to the sn-2 position of the glycerol backbone. Next, magnesium-dependent phosphatidate phosphatase catalyzes the conversion of phosphatidic acid into diacylglycerol. Last, the enzyme diacylglycerol O-acyltransferase synthesizes triacylglycerol from diacylglycerol and a fatty acyl-CoA.

## Reactions and transport
1. NADH + Dihydroxyacetone phosphate + Hydrogen Ion => NAD + Glycerol 3-phosphate; catalysed by Glycerol-3-phosphate dehydrogenase [NAD(+)], cytoplasmic (Gpd1)
2. Eicosadienoyl-CoA + Glycerol 3-phosphate => Coenzyme A + LPA(20:2(11Z,14Z)/0:0); catalysed by Glycerol-3-phosphate acyltransferase 1, mitochondrial (Gpam)
3. Transport: LPA(20:2(11Z,14Z)/0:0) [Mitochondrial Outer Membrane] => LPA(20:2(11Z,14Z)/0:0) [Endoplasmic Reticulum Membrane]
4. Arachidonyl-CoA + LPA(20:2(11Z,14Z)/0:0) => Coenzyme A + PA(20:2(11Z,14Z)/20:4(5Z,8Z,11Z,14Z)); catalysed by 1-acyl-sn-glycerol-3-phosphate acyltransferase beta (Agpat2)
5. Water + PA(20:2(11Z,14Z)/20:4(5Z,8Z,11Z,14Z)) => DG(20:2(11Z,14Z)/20:4(5Z,8Z,11Z,14Z)/0:0) + Phosphate; catalysed by Phosphatidate phosphatase LPIN1 (Lpin1)
6. Clupanodonoyl-CoA + DG(20:2(11Z,14Z)/20:4(5Z,8Z,11Z,14Z)/0:0) => Coenzyme A + TG(20:2(11Z,14Z)/20:4(5Z,8Z,11Z,14Z)/22:5(7Z,10Z,13Z,16Z,19Z)); catalysed by Diacylglycerol O-acyltransferase 1 (Dgat1)

## Linked pathways
Glycolysis via Dihydroxyacetone phosphate

## Proteins
Diacylglycerol O-acyltransferase 1 (Dgat1, Q9Z2A7); Glycerol-3-phosphate acyltransferase 1, mitochondrial (Gpam, Q61586); Phosphatidate phosphatase LPIN1 (Lpin1, Q91ZP3); 1-acyl-sn-glycerol-3-phosphate acyltransferase beta (Agpat2, Q8K3K7); Glycerol-3-phosphate dehydrogenase [NAD(+)], cytoplasmic (Gpd1, P13707)

## Metabolites
Arachidonyl-CoA; Clupanodonoyl-CoA; Coenzyme A; DG(20:2(11Z,14Z)/20:4(5Z,8Z,11Z,14Z)/0:0); Dihydroxyacetone phosphate; Eicosadienoyl-CoA; Glycerol 3-phosphate; Hydrogen Ion; LPA(20:2(11Z,14Z)/0:0); NAD; NADH; PA(20:2(11Z,14Z)/20:4(5Z,8Z,11Z,14Z)); Phosphate; TG(20:2(11Z,14Z)/20:4(5Z,8Z,11Z,14Z)/22:5(7Z,10Z,13Z,16Z,19Z)); Water

## References
PMID 8944226, PMID 3027100, PMID 3755721, PMID 3015943, PMID 11792863, PMID 11138012, PMID 16141072

Pathway: De Novo Triacylglycerol Biosynthesis TG(20:2(11Z,14Z)/20:4(5Z,8Z,11Z,14Z)/22:5(7Z,10Z,13Z,16Z,19Z)) (SMP0067774, PW068784)